One subsystem of AGORA2 Escherichia coli IAI1, a genome-scale metabolic model of Escherichia coli IAI1, version 2.01: 6 reactions and 6 genes.

1. 6-phospho-3-hexuloisomerase, EC 5.3.1.27
   D-arabino-6-Phospho-hex-3-ulose <=> D-Fructose 6-phosphate  (cytosol)
   Genes: WP_001149592.1 or ECIAI1_RS18635

2. Coenzyme F420 hydrogenase, periplasmatic
   Coenzyme F420 [cytosol] + Hydrogen [cytosol] + 2 proton [cytosol] => Reduced coenzyme F420 [cytosol] + 2 proton [periplasm]

3. alpha,beta-Dihydroxyethyl-TPP:formaldehyde glycolaldehydetransferase
   alpha,beta-Dihydroxyethyl-ThDP + formaldehyde <=> glycerone + proton + Thiamine diphosphate  (cytosol)
   Genes: WP_000006806.1

4. D-Xylulose-5-phosphate:formaldehyde glycolaldehydetransferase
   formaldehyde + D-xylulose 5-phosphate(2-) <=> glycerone + Glyceraldehyde 3-phosphate  (cytosol)
   Genes: WP_000006806.1

5. formaldehyde dehydrogenase, EC 1.1.1, 1.1.1.284
   hydroxymethylglutathione + Nicotinamide adenine dinucleotide <=> S-formylglutathionate(1-) + proton + Nicotinamide adenine dinucleotide - reduced  (cytosol)
   Genes: ECIAI1_RS01780 or WP_000842102.1

6. S-(hydroxymethyl)glutathione:NADP+ oxidoreductase, EC 1.1.1.284
   S-(hydroxymethyl)glutathione(1-) + Nicotinamide adenine dinucleotide phosphate <=> S-formylglutathionate(1-) + proton + Nicotinamide adenine dinucleotide phosphate - reduced  (cytosol)
   Genes: WP_000646150.1 or (WP_000842102.1 or ECIAI1_RS01780)

Subsystem: Methane metabolism